One subsystem of EMBL GEMs Cronobacter sakazakii ATCC 29544, a genome-scale metabolic model of Cronobacter sakazakii ATCC 29544: 8 reactions and 9 genes.
The model file names no subsystems; reactions are grouped by the subsystem or pathway that their identifiers have in BiGG, VMH, KEGG or MetaCyc, so a group may be only a fragment of its pathway.

1. Isocitrate lyase, EC 4.1.3.1
   Isocitrate => Glyoxylate + Succinate  (cytosol)
   Genes: aceA

2. Malate synthase, EC 2.3.3.9
   Acetyl-CoA + Glyoxylate + H2O => CoA + H+ + L-Malate  (cytosol)
   Genes: aceB

3. Malic enzyme (NAD), EC 1.1.1.39
   L-Malate + NAD+ => CO2 + NADH + Pyruvate  (cytosol)
   Genes: CsakCS931_RS11735

4. Malic enzyme (NADP), EC 1.1.1.40
   L-Malate + NADP+ => CO2 + NADPH + Pyruvate  (cytosol)
   Genes: maeB

5. Inorganic diphosphatase, EC 3.6.1.1
   H2O + Diphosphate => H+ + 2 Phosphate  (cytosol)
   Genes: ppa or surE or ppx

6. Inorganic triphosphatase, EC 3.6.1.25
   H2O + Inorganic triphosphate => H+ + Phosphate + Diphosphate  (cytosol)
   Genes: surE or ppx

7. Phosphoenolpyruvate carboxylase, EC 4.1.1.31
   CO2 + H2O + Phosphoenolpyruvate => H+ + Oxaloacetate + Phosphate  (cytosol)
   Genes: WP_029039319.1

8. Phosphoenolpyruvate carboxykinase, EC 4.1.1.49
   ATP + Oxaloacetate => ADP + CO2 + Phosphoenolpyruvate  (cytosol)
   Genes: pckA

Genes: aceA, aceB, CsakCS931_RS11735, maeB, ppa, surE, ppx, WP_029039319.1, pckA

Subsystem: Anaplerotic Reactions